A KEGG organism pathway
Organism: Nitratireductor rhodophyticola (Prokaryotes > Bacteria > Alphaproteobacteria > Nitratireductor) (part 3 of 8)
Projected from a reference pathway through KEGG orthologs, so not all of it need apply to this organism.

[Reaction sequence 34]
(2) [Lipoyl-carrier protein E2]-N6-octanoyl-L-lysine <=> Enzyme N6-(dihydrolipoyl)lysine. [Lipoyl-carrier protein E2]-N6-octanoyl-L-lysine + [Fe-S] cluster scaffold protein carrying a [4Fe-4S]2+ cluster + 2 S-Adenosyl-L-methionine + 2 Reduced [2Fe-2S] ferredoxin + 8 H+ <=> Enzyme N6-(dihydrolipoyl)lysine + [Fe-S] cluster scaffold protein + 2 Hydrogen sulfide + 4 Fe2+ + 2 L-Methionine + 2 5'-Deoxyadenosine + 2 Oxidized [2Fe-2S] ferredoxin (R12423, EC 2.8.1.8). Catalysed by lipoyl synthase: lipA (T8J41_16095).
(3) From the substrate of step 1: Octanoyl-[acp] <=> [Glycine cleavage system H]-N6-octanoyl-L-lysine. Octanoyl-[acp] + Glycine cleavage system H <=> [Glycine cleavage system H]-N6-octanoyl-L-lysine + Acyl-carrier protein (R12428, EC 2.3.1.181). Catalysed by lipoyl(octanoyl) transferase: lipB.
(4) [Glycine cleavage system H]-N6-octanoyl-L-lysine <=> Dihydrolipoylprotein. [Glycine cleavage system H]-N6-octanoyl-L-lysine + [Fe-S] cluster scaffold protein carrying a [4Fe-4S]2+ cluster + 2 S-Adenosyl-L-methionine + 2 Reduced [2Fe-2S] ferredoxin + 8 H+ <=> Dihydrolipoylprotein + [Fe-S] cluster scaffold protein + 2 Hydrogen sulfide + 4 Fe2+ + 2 L-Methionine + 2 5'-Deoxyadenosine + 2 Oxidized [2Fe-2S] ferredoxin (R12424, EC 2.8.1.8). Catalysed by lipoyl synthase: lipA.

[Reaction sequence 35]
(1) GMP <=> Guanosine. GMP + H2O <=> Guanosine + Orthophosphate (R01227, EC 3.1.3.5). Catalysed by 5'/3'-nucleotidase: surE, T8J41_22410; 5'-nucleotidase / UDP-sugar diphosphatase: T8J41_10550.
(2) Guanosine <=> Guanine. Guanosine + Orthophosphate <=> Guanine + alpha-D-Ribose 1-phosphate (R02147, EC 2.4.2.1). Catalysed by purine-nucleoside phosphorylase: T8J41_00275, T8J41_05345; purine-nucleoside/S-methyl-5'-thioadenosine phosphorylase / adenosine deaminase: pgeF.
(3) Guanine <=> Xanthine. Guanine + H2O <=> Xanthine + Ammonia (R01676, EC 3.5.4.3). Catalysed by guanine deaminase: guaD (T8J41_10175).
(4) Xanthine <=> Urate. Reaction R02103 (xdhA, xdhB), as in step 7 of reaction sequence 20.

[Reaction sequence 36]
(1) 3-Phospho-D-glycerate <=> 3-Phosphonooxypyruvate. 3-Phospho-D-glycerate + NAD+ <=> 3-Phosphonooxypyruvate + NADH + H+ (R01513, EC 1.1.1.95). Catalysed by D-3-phosphoglycerate dehydrogenase / 2-oxoglutarate reductase: serA (T8J41_07730).
(2) 3-Phosphonooxypyruvate <=> O-Phospho-L-serine. O-Phospho-L-serine + 2-Oxoglutarate <=> 3-Phosphonooxypyruvate + L-Glutamate (R04173, EC 2.6.1.52). Catalysed by phosphoserine aminotransferase: T8J41_07735.
(3) O-Phospho-L-serine <=> L-Serine. O-Phospho-L-serine + H2O <=> L-Serine + Orthophosphate (R00582, EC 3.1.3.3). Catalysed by phosphoserine phosphatase: serB (T8J41_12975).

[Reaction sequence 37]
(1) L-Glutamate <=> L-Glutamyl 5-phosphate. ATP + L-Glutamate <=> ADP + L-Glutamyl 5-phosphate (R00239, EC 2.7.2.11). Catalysed by glutamate 5-kinase: proB (T8J41_07555).
(2) L-Glutamyl 5-phosphate <=> L-Glutamate 5-semialdehyde. L-Glutamate 5-semialdehyde + Orthophosphate + NADP+ <=> L-Glutamyl 5-phosphate + NADPH + H+ (R03313, EC 1.2.1.41). Catalysed by glutamate-5-semialdehyde dehydrogenase: T8J41_07550.
(3) L-Glutamate 5-semialdehyde <=> (S)-1-Pyrroline-5-carboxylate. L-Glutamate 5-semialdehyde <=> (S)-1-Pyrroline-5-carboxylate + H2O (R03314). Non-enzymatic.
(4) (S)-1-Pyrroline-5-carboxylate <=> L-Proline. L-Proline + NADP+ <=> (S)-1-Pyrroline-5-carboxylate + NADPH + H+ (R01251, EC 1.5.1.2). Catalysed by pyrroline-5-carboxylate reductase: proC (T8J41_02240).

[Reaction sequence 38]
(1) Propanoyl-CoA <=> (S)-Methylmalonyl-CoA. ATP + Propanoyl-CoA + HCO3- <=> ADP + Orthophosphate + (S)-Methylmalonyl-CoA (R01859, EC 6.4.1.3). Catalysed by propionyl-CoA carboxylase alpha subunit: T8J41_14445; propionyl-CoA carboxylase beta subunit: T8J41_14900.
(2) (S)-Methylmalonyl-CoA <=> (R)-Methylmalonyl-CoA. (R)-Methylmalonyl-CoA <=> (S)-Methylmalonyl-CoA (R02765, EC 5.1.99.1). Catalysed by methylmalonyl-CoA/ethylmalonyl-CoA epimerase: mce (T8J41_17320).
(3) (R)-Methylmalonyl-CoA <=> Succinyl-CoA (R00833, EC 5.4.99.2). Catalysed by methylmalonyl-CoA mutase: T8J41_18945, scpA (T8J41_18950).

[Reaction sequence 39]
(1) alpha-D-Glucose <=> alpha-D-Glucose 6-phosphate. Reaction R01786 (T8J41_05905), as in step 1 of reaction sequence 9.
(2) alpha-D-Glucose 6-phosphate <=> D-Glucose 1-phosphate. D-Glucose 1-phosphate <=> alpha-D-Glucose 6-phosphate (R00959, EC 5.4.2.2). Catalysed by phosphomannomutase / phosphoglucomutase: T8J41_19085.
(3) D-Glucose 1-phosphate <=> UDP-glucose. UTP + D-Glucose 1-phosphate <=> Diphosphate + UDP-glucose (R00289, EC 2.7.7.9). Catalysed by UTP--glucose-1-phosphate uridylyltransferase: galU (T8J41_10520).

[Reaction sequence 40]
(1) Choline <=> Betaine aldehyde. Choline + Acceptor <=> Betaine aldehyde + Reduced acceptor (R01025, EC 1.1.99.1). Catalysed by choline dehydrogenase: betA (T8J41_18990).
(2) Betaine aldehyde <=> Betaine. Betaine aldehyde + NAD+ + H2O <=> Betaine + NADH + 2 H+ (R02565, EC 1.2.1.8). Catalysed by betaine-aldehyde dehydrogenase: betB (T8J41_18995). Alternatively: Betaine aldehyde + NADP+ + H2O <=> Betaine + NADPH + 2 H+ (R02566, EC 1.2.1.8). Catalysed by betaine-aldehyde dehydrogenase: betB.

[Reaction sequence 41]
(1) Nitrate <=> Nitrite. Nitrite + Acceptor + H2O <=> Nitrate + Reduced acceptor (R00798, EC 1.7.99.-). Catalysed by nitrate reductase / nitrite oxidoreductase, alpha subunit: T8J41_06810; nitrate reductase / nitrite oxidoreductase, beta subunit: narH (T8J41_06815); assimilatory nitrate reductase catalytic subunit: T8J41_09560; nitrate reductase gamma subunit: narI (T8J41_06825).
(2) Nitrite <=> Ammonia. Ammonia + 3 NAD+ + 2 H2O <=> Nitrite + 3 NADH + 3 H+ (R00787, EC 1.7.1.4). Catalysed by nitrite reductase [NAD(P)H] small subunit: nirD (T8J41_09555); nitrite reductase [NAD(P)H] large subunit: nirB (T8J41_09550). Alternatively: Ammonia + 3 NADP+ + 2 H2O <=> Nitrite + 3 NADPH + 3 H+ (R00789, EC 1.7.1.4). Catalysed by nitrite reductase [NAD(P)H] small subunit: nirD; nitrite reductase [NAD(P)H] large subunit: nirB.

[Reaction sequence 42]
(1) Phosphatidylethanolamine <=> Phosphatidyl-N-methylethanolamine. S-Adenosyl-L-methionine + Phosphatidylethanolamine <=> S-Adenosyl-L-homocysteine + Phosphatidyl-N-methylethanolamine (R02056, EC 2.1.1.17). Catalysed by phosphatidylethanolamine/phosphatidyl-N-methylethanolamine N-methyltransferase: T8J41_05790, T8J41_20450.
(2) Phosphatidyl-N-methylethanolamine <=> Phosphatidyl-N-dimethylethanolamine. S-Adenosyl-L-methionine + Phosphatidyl-N-methylethanolamine <=> S-Adenosyl-L-homocysteine + Phosphatidyl-N-dimethylethanolamine (R03424, EC 2.1.1.71). Catalysed by phosphatidylethanolamine/phosphatidyl-N-methylethanolamine N-methyltransferase: T8J41_05790, T8J41_20450.
(3) Phosphatidyl-N-dimethylethanolamine <=> Phosphatidylcholine. S-Adenosyl-L-methionine + Phosphatidyl-N-dimethylethanolamine <=> S-Adenosyl-L-homocysteine + Phosphatidylcholine (R01320, EC 2.1.1.71). Catalysed by phosphatidylethanolamine/phosphatidyl-N-methylethanolamine N-methyltransferase: T8J41_05790, T8J41_20450.

[Reaction sequence 43]
(1) Phosphatidate <=> CDP-diacylglycerol. CTP + Phosphatidate <=> Diphosphate + CDP-diacylglycerol (R01799, EC 2.7.7.41). Catalysed by phosphatidate cytidylyltransferase: T8J41_16280, T8J41_21150.
(2) CDP-diacylglycerol <=> Phosphatidylserine. CDP-diacylglycerol + L-Serine <=> CMP + Phosphatidylserine (R01800, EC 2.7.8.8). Catalysed by CDP-diacylglycerol---serine O-phosphatidyltransferase: pssA (T8J41_18200).
(3) Phosphatidylserine <=> Phosphatidylethanolamine. Phosphatidylserine <=> Phosphatidylethanolamine + CO2 (R02055, EC 4.1.1.65). Catalysed by phosphatidylserine decarboxylase: T8J41_18205.

[Reaction sequence 44]
(1) Carbamoyl phosphate + L-Ornithine <=> L-Citrulline. Carbamoyl phosphate + L-Ornithine <=> Orthophosphate + L-Citrulline (R01398, EC 2.1.3.3). Catalysed by ornithine carbamoyltransferase: argF (T8J41_03195).
(2) L-Citrulline + L-Aspartate <=> N-(L-Arginino)succinate. ATP + L-Citrulline + L-Aspartate <=> AMP + Diphosphate + N-(L-Arginino)succinate (R01954, EC 6.3.4.5). Catalysed by argininosuccinate synthase: T8J41_06200.
(3) N-(L-Arginino)succinate <=> L-Arginine + Fumarate. N-(L-Arginino)succinate <=> Fumarate + L-Arginine (R01086, EC 4.3.2.1). Catalysed by argininosuccinate lyase: argH (T8J41_09045), argH (T8J41_16610).

[Reaction sequence 45]
(1) L-Serine <=> O-Acetyl-L-serine. L-Serine + Acetyl-CoA <=> O-Acetyl-L-serine + CoA (R00586, EC 2.3.1.30). Catalysed by serine O-acetyltransferase: cysE (T8J41_14935).
(2) O-Acetyl-L-serine + Hydrogen sulfide <=> L-Cysteine. O-Acetyl-L-serine + Hydrogen sulfide <=> L-Cysteine + Acetate (R00897, EC 2.5.1.47). Catalysed by cysteine synthase: T8J41_13575.

[Reaction sequence 46]
(1) L-Arginine <=> L-Ornithine. L-Arginine + H2O <=> L-Ornithine + Urea (R00551, EC 3.5.3.1). Catalysed by arginase: rocF (T8J41_09875).
(2) L-Ornithine <=> Putrescine. L-Ornithine <=> Putrescine + CO2 (R00670, EC 4.1.1.17). Catalysed by ornithine decarboxylase: odc2 (T8J41_10695), T8J41_12630.

[Reaction sequence 47]
(1) L-Glutamate <=> gamma-L-Glutamyl-L-cysteine. ATP + L-Glutamate + L-Cysteine <=> ADP + Orthophosphate + gamma-L-Glutamyl-L-cysteine (R00894, EC 6.3.2.2). Catalysed by glutamate---cysteine ligase: T8J41_01465.
(2) gamma-L-Glutamyl-L-cysteine <=> Glutathione. ATP + gamma-L-Glutamyl-L-cysteine + Glycine <=> ADP + Orthophosphate + Glutathione (R00497, EC 6.3.2.3). Catalysed by glutathione synthase: gshB (T8J41_05865).

[Reaction sequence 48]
(1) (S)-Malate <=> Pyruvate + CO2. (S)-Malate + NADP+ <=> Pyruvate + CO2 + NADPH + H+ (R00216, EC 1.1.1.40). Catalysed by malate dehydrogenase (oxaloacetate-decarboxylating)(NADP+): T8J41_03540, T8J41_14780.
(2) Pyruvate <=> Phosphoenolpyruvate. ATP + Pyruvate + Orthophosphate <=> AMP + Phosphoenolpyruvate + Diphosphate (R00206, EC 2.7.9.1). Catalysed by pyruvate, orthophosphate dikinase: ppdK (T8J41_19150).

[Reaction sequence 49]
(1) L-Proline <=> (S)-1-Pyrroline-5-carboxylate. L-Proline + Quinone <=> (S)-1-Pyrroline-5-carboxylate + Hydroquinone (R01253, EC 1.5.5.2). Catalysed by RHH-type transcriptional regulator, proline utilization regulon repressor / proline dehydrogenase / delta 1-pyrroline-5-carboxylate dehydrogenase: putA (T8J41_16740).
(2) (S)-1-Pyrroline-5-carboxylate <=> L-Glutamate 5-semialdehyde. L-Glutamate 5-semialdehyde <=> (S)-1-Pyrroline-5-carboxylate + H2O (R03314). Non-enzymatic.
(3) L-Glutamate 5-semialdehyde <=> L-Glutamate. L-Glutamate 5-semialdehyde + NADP+ + H2O <=> L-Glutamate + NADPH + H+ (R13148, EC 1.2.1.88). Catalysed by RHH-type transcriptional regulator, proline utilization regulon repressor / proline dehydrogenase / delta 1-pyrroline-5-carboxylate dehydrogenase: putA.

[Reaction sequence 50 (genes listed for only part of it)]
(1) Palmitoyl-CoA <=> trans-Hexadec-2-enoyl-CoA. Palmitoyl-CoA + FAD <=> trans-Hexadec-2-enoyl-CoA + FADH2 (R01279, EC 1.3.8.7, 1.3.8.8, 1.3.99.-). Catalysed by acyl-CoA dehydrogenase: T8J41_06390; long-chain-acyl-CoA dehydrogenase: T8J41_03460; acyl-CoA dehydrogenase: T8J41_09155.
(2) trans-Hexadec-2-enoyl-CoA <=> (S)-3-Hydroxyhexadecanoyl-CoA. (S)-3-Hydroxyhexadecanoyl-CoA <=> trans-Hexadec-2-enoyl-CoA + H2O (R04738, EC 4.2.1.17). Catalysed by enoyl-CoA hydratase: T8J41_04250; 3-hydroxyacyl-CoA dehydrogenase / enoyl-CoA hydratase / 3-hydroxybutyryl-CoA epimerase: T8J41_03470, T8J41_13155.
(3) (S)-3-Hydroxyhexadecanoyl-CoA <=> 3-Oxopalmitoyl-CoA. (S)-3-Hydroxyhexadecanoyl-CoA + NAD+ <=> 3-Oxopalmitoyl-CoA + NADH + H+ (R04737, EC 1.1.1.35). Catalysed by 3-hydroxyacyl-CoA dehydrogenase / enoyl-CoA hydratase / 3-hydroxybutyryl-CoA epimerase: T8J41_03470, T8J41_13155; 3-hydroxyacyl-CoA dehydrogenase: T8J41_01015, T8J41_19945.
(4) 3-Oxopalmitoyl-CoA <=> Tetradecanoyl-CoA + Acetyl-CoA. Reaction R03991. No gene is listed for this step.
(5) Tetradecanoyl-CoA <=> trans-Tetradec-2-enoyl-CoA. Tetradecanoyl-CoA + FAD <=> trans-Tetradec-2-enoyl-CoA + FADH2 (R03990, EC 1.3.8.7, 1.3.8.8, 1.3.99.-). Catalysed by acyl-CoA dehydrogenase: T8J41_06390; long-chain-acyl-CoA dehydrogenase: T8J41_03460; acyl-CoA dehydrogenase: T8J41_09155.
(6) trans-Tetradec-2-enoyl-CoA <=> (S)-3-Hydroxytetradecanoyl-CoA. (S)-3-Hydroxytetradecanoyl-CoA <=> trans-Tetradec-2-enoyl-CoA + H2O (R04740, EC 4.2.1.17). Catalysed by enoyl-CoA hydratase: T8J41_04250; 3-hydroxyacyl-CoA dehydrogenase / enoyl-CoA hydratase / 3-hydroxybutyryl-CoA epimerase: T8J41_03470, T8J41_13155.
(7) (S)-3-Hydroxytetradecanoyl-CoA <=> 3-Oxotetradecanoyl-CoA. (S)-3-Hydroxytetradecanoyl-CoA + NAD+ <=> 3-Oxotetradecanoyl-CoA + NADH (R04739, EC 1.1.1.35). Catalysed by 3-hydroxyacyl-CoA dehydrogenase / enoyl-CoA hydratase / 3-hydroxybutyryl-CoA epimerase: T8J41_03470, T8J41_13155; 3-hydroxyacyl-CoA dehydrogenase: T8J41_01015, T8J41_19945.
(8) 3-Oxotetradecanoyl-CoA <=> Lauroyl-CoA + Acetyl-CoA. Reaction R03858. No gene is listed for this step.
(9) Lauroyl-CoA <=> 2-trans-Dodecenoyl-CoA. Lauroyl-CoA + FAD <=> 2-trans-Dodecenoyl-CoA + FADH2 (R03857, EC 1.3.8.7, 1.3.8.8, 1.3.99.-). Catalysed by acyl-CoA dehydrogenase: T8J41_06390; long-chain-acyl-CoA dehydrogenase: T8J41_03460; acyl-CoA dehydrogenase: T8J41_09155.
(10) 2-trans-Dodecenoyl-CoA <=> (S)-3-Hydroxydodecanoyl-CoA. (S)-3-Hydroxydodecanoyl-CoA <=> 2-trans-Dodecenoyl-CoA + H2O (R04170, EC 4.2.1.17). Catalysed by enoyl-CoA hydratase: T8J41_04250; 3-hydroxyacyl-CoA dehydrogenase / enoyl-CoA hydratase / 3-hydroxybutyryl-CoA epimerase: T8J41_03470, T8J41_13155.
(11) (S)-3-Hydroxydodecanoyl-CoA <=> 3-Oxododecanoyl-CoA. (S)-3-Hydroxydodecanoyl-CoA + NAD+ <=> 3-Oxododecanoyl-CoA + NADH + H+ (R04741, EC 1.1.1.35). Catalysed by 3-hydroxyacyl-CoA dehydrogenase / enoyl-CoA hydratase / 3-hydroxybutyryl-CoA epimerase: T8J41_03470, T8J41_13155; 3-hydroxyacyl-CoA dehydrogenase: T8J41_01015, T8J41_19945.
(12) 3-Oxododecanoyl-CoA <=> Decanoyl-CoA + Acetyl-CoA. Reaction R04742. No gene is listed for this step.
(13) Decanoyl-CoA <=> trans-Dec-2-enoyl-CoA. Decanoyl-CoA + FAD <=> trans-Dec-2-enoyl-CoA + FADH2 (R04754, EC 1.3.8.7, 1.3.8.8, 1.3.99.-). Catalysed by acyl-CoA dehydrogenase: T8J41_06390; long-chain-acyl-CoA dehydrogenase: T8J41_03460; acyl-CoA dehydrogenase: T8J41_09155.
(14) trans-Dec-2-enoyl-CoA <=> (S)-Hydroxydecanoyl-CoA. (S)-Hydroxydecanoyl-CoA <=> trans-Dec-2-enoyl-CoA + H2O (R04744, EC 4.2.1.17). Catalysed by enoyl-CoA hydratase: T8J41_04250; 3-hydroxyacyl-CoA dehydrogenase / enoyl-CoA hydratase / 3-hydroxybutyryl-CoA epimerase: T8J41_03470, T8J41_13155.
(15) (S)-Hydroxydecanoyl-CoA <=> 3-Oxodecanoyl-CoA. (S)-Hydroxydecanoyl-CoA + NAD+ <=> 3-Oxodecanoyl-CoA + NADH + H+ (R04743, EC 1.1.1.35). Catalysed by 3-hydroxyacyl-CoA dehydrogenase: T8J41_01015, T8J41_19945.
(16) 3-Oxodecanoyl-CoA <=> Octanoyl-CoA + Acetyl-CoA. Reaction R03778. No gene is listed for this step.
(17) Octanoyl-CoA <=> trans-Oct-2-enoyl-CoA. Octanoyl-CoA + FAD <=> trans-Oct-2-enoyl-CoA + FADH2 (R03777, EC 1.3.8.7, 1.3.8.8, 1.3.99.-). Catalysed by acyl-CoA dehydrogenase: T8J41_06390; long-chain-acyl-CoA dehydrogenase: T8J41_03460; acyl-CoA dehydrogenase: T8J41_09155.
(18) trans-Oct-2-enoyl-CoA <=> (S)-3-Hydroxyoctanoyl-CoA. (S)-3-Hydroxyoctanoyl-CoA <=> trans-Oct-2-enoyl-CoA + H2O (R04746, EC 4.2.1.17). Catalysed by enoyl-CoA hydratase: T8J41_04250; 3-hydroxyacyl-CoA dehydrogenase / enoyl-CoA hydratase / 3-hydroxybutyryl-CoA epimerase: T8J41_03470, T8J41_13155.
(19) (S)-3-Hydroxyoctanoyl-CoA <=> 3-Oxooctanoyl-CoA. (S)-3-Hydroxyoctanoyl-CoA + NAD+ <=> 3-Oxooctanoyl-CoA + NADH + H+ (R04745, EC 1.1.1.35). Catalysed by 3-hydroxyacyl-CoA dehydrogenase / enoyl-CoA hydratase / 3-hydroxybutyryl-CoA epimerase: T8J41_03470, T8J41_13155; 3-hydroxyacyl-CoA dehydrogenase: T8J41_01015, T8J41_19945.
(20) 3-Oxooctanoyl-CoA <=> Hexanoyl-CoA + Acetyl-CoA. Reaction R04747. No gene is listed for this step.
(21) Hexanoyl-CoA <=> trans-Hex-2-enoyl-CoA. Hexanoyl-CoA + FAD <=> trans-Hex-2-enoyl-CoA + FADH2 (R04751, EC 1.3.8.7, 1.3.8.8, 1.3.99.-). Catalysed by acyl-CoA dehydrogenase: T8J41_06390; long-chain-acyl-CoA dehydrogenase: T8J41_03460; acyl-CoA dehydrogenase: T8J41_09155.
(22) trans-Hex-2-enoyl-CoA <=> (S)-Hydroxyhexanoyl-CoA. (S)-Hydroxyhexanoyl-CoA <=> trans-Hex-2-enoyl-CoA + H2O (R04749, EC 4.2.1.17). Catalysed by enoyl-CoA hydratase: T8J41_04250; 3-hydroxyacyl-CoA dehydrogenase / enoyl-CoA hydratase / 3-hydroxybutyryl-CoA epimerase: T8J41_03470, T8J41_13155.
(23) (S)-Hydroxyhexanoyl-CoA <=> 3-Oxohexanoyl-CoA. (S)-Hydroxyhexanoyl-CoA + NAD+ <=> 3-Oxohexanoyl-CoA + NADH + H+ (R04748, EC 1.1.1.35). Catalysed by 3-hydroxyacyl-CoA dehydrogenase / enoyl-CoA hydratase / 3-hydroxybutyryl-CoA epimerase: T8J41_03470, T8J41_13155; 3-hydroxyacyl-CoA dehydrogenase: T8J41_01015, T8J41_19945.
(24) 3-Oxohexanoyl-CoA <=> Butanoyl-CoA + Acetyl-CoA. Acetyl-CoA + Butanoyl-CoA <=> CoA + 3-Oxohexanoyl-CoA (R01177, EC 2.3.1.9). Catalysed by acetyl-CoA C-acetyltransferase: T8J41_03465, T8J41_08250, T8J41_13150, T8J41_18980.
(25) Butanoyl-CoA <=> Crotonoyl-CoA. Butanoyl-CoA + FAD <=> FADH2 + Crotonoyl-CoA (R01175, EC 1.3.8.7, 1.3.99.-). Catalysed by acyl-CoA dehydrogenase: T8J41_06390; acyl-CoA dehydrogenase: T8J41_09155.
(26) Crotonoyl-CoA <=> (S)-3-Hydroxybutanoyl-CoA. (S)-3-Hydroxybutanoyl-CoA <=> Crotonoyl-CoA + H2O (R03026, EC 4.2.1.150, 4.2.1.17). Catalysed by enoyl-CoA hydratase: T8J41_04250; short-chain-enoyl-CoA hydratase: T8J41_21845; 3-hydroxyacyl-CoA dehydrogenase / enoyl-CoA hydratase / 3-hydroxybutyryl-CoA epimerase: T8J41_03470, T8J41_13155.
(27) (S)-3-Hydroxybutanoyl-CoA <=> Acetoacetyl-CoA. (S)-3-Hydroxybutanoyl-CoA + NAD+ <=> Acetoacetyl-CoA + NADH + H+ (R01975, EC 1.1.1.35). Catalysed by 3-hydroxyacyl-CoA dehydrogenase / enoyl-CoA hydratase / 3-hydroxybutyryl-CoA epimerase: T8J41_03470, T8J41_13155; 3-hydroxyacyl-CoA dehydrogenase: T8J41_01015, T8J41_19945.
(28) Acetoacetyl-CoA <=> Acetyl-CoA. 2 Acetyl-CoA <=> CoA + Acetoacetyl-CoA (R00238, EC 2.3.1.9). Catalysed by acetyl-CoA C-acetyltransferase: T8J41_03465, T8J41_08250, T8J41_13150, T8J41_18980.

[Reaction sequence 51 (genes listed for only part of it)]
(1) CO2 + D-Ribulose 1,5-bisphosphate <=> 3-Phospho-D-glycerate. Reaction R00024. No gene is listed for this step.
(2) 3-Phospho-D-glycerate <=> 3-Phospho-D-glyceroyl phosphate. Reaction R01512 (T8J41_07150), as in step 7 of reaction sequence 9.
(3) 3-Phospho-D-glyceroyl phosphate <=> D-Glyceraldehyde 3-phosphate. Reaction R01061 (gap), as in step 6 of reaction sequence 9.
(4) D-Glyceraldehyde 3-phosphate <=> Glycerone phosphate. Reaction R01015 (tpiA), as in step 5 of reaction sequence 9.
(5) D-Glyceraldehyde 3-phosphate + Glycerone phosphate <=> D-Fructose 1,6-bisphosphate. Reaction R01068 (T8J41_07145), as in step 4 of reaction sequence 9.
(6) D-Fructose 1,6-bisphosphate <=> D-Fructose 6-phosphate. Reaction R00762 (glpX), as in step 8 of reaction sequence 11.
(7) D-Fructose 6-phosphate + D-Glyceraldehyde 3-phosphate <=> D-Erythrose 4-phosphate + D-Xylulose 5-phosphate. Reaction R01067 (tkt), as in step 8 of reaction sequence 3.
(8) D-Erythrose 4-phosphate + Glycerone phosphate <=> Sedoheptulose 1,7-bisphosphate. Sedoheptulose 1,7-bisphosphate <=> Glycerone phosphate + D-Erythrose 4-phosphate (R01829, EC 4.1.2.13). Catalysed by fructose-bisphosphate aldolase, class I: T8J41_07145.
(9) From the product of step 7: D-Erythrose 4-phosphate + D-Fructose 6-phosphate <=> Sedoheptulose 7-phosphate + D-Glyceraldehyde 3-phosphate. Reaction R08575 (fsa), as in step 7 of reaction sequence 3.
(10) From the product of step 8: Sedoheptulose 1,7-bisphosphate <=> Sedoheptulose 7-phosphate. Sedoheptulose 1,7-bisphosphate + H2O <=> Sedoheptulose 7-phosphate + Orthophosphate (R01845, EC 3.1.3.11, 3.1.3.37). Catalysed by fructose-1,6-bisphosphatase II / sedoheptulose-1,7-bisphosphatase: glpX.
(11) Sedoheptulose 7-phosphate + D-Glyceraldehyde 3-phosphate <=> D-Ribose 5-phosphate + D-Xylulose 5-phosphate. Reaction R01641 (tkt), as in step 6 of reaction sequence 3.
(12) D-Ribose 5-phosphate <=> D-Ribulose 5-phosphate. Reaction R01056 (rpiA), as in step 5 of reaction sequence 3.
(13) From the product of step 11: D-Xylulose 5-phosphate <=> D-Ribulose 5-phosphate. Reaction R01529 (rpe), as in step 4 of reaction sequence 3.
(14) D-Ribulose 5-phosphate <=> D-Ribulose 1,5-bisphosphate. Reaction R01523. No gene is listed for this step.

[Reaction sequence 52 (genes listed for only part of it)]
(1) Uroporphyrinogen III <=> Precorrin 2. Reaction R03194 (cysG, cobA), as in step 1 of reaction sequence 7.
(2) Precorrin 2 <=> Sirohydrochlorin. Precorrin 2 + NAD+ <=> Sirohydrochlorin + NADH + H+ (R03947, EC 1.3.1.76). Catalysed by uroporphyrin-III C-methyltransferase / precorrin-2 dehydrogenase / sirohydrochlorin ferrochelatase: cysG.
(3) Sirohydrochlorin <=> Cobalt-sirohydrochlorin. Reaction R05807. No gene is listed for this step.
(4) Cobalt-sirohydrochlorin <=> Cobalt-factor III. Cobalt-sirohydrochlorin + S-Adenosyl-L-methionine <=> Cobalt-factor III + S-Adenosyl-L-homocysteine (R05808, EC 2.1.1.151). Catalysed by precorrin-2/cobalt-factor-2 C20-methyltransferase: T8J41_21545.
(5) Cobalt-factor III <=> Cobalt-precorrin 4. S-Adenosyl-L-methionine + Cobalt-factor III + Reduced acceptor <=> S-Adenosyl-L-homocysteine + Cobalt-precorrin 4 + Acceptor (R11580, EC 2.1.1.272). Catalysed by precorrin-3B C17-methyltransferase / cobalt-factor III methyltransferase: T8J41_21550.
(6) Cobalt-precorrin 4 <=> Cobalt-precorrin 5A. Cobalt-precorrin 4 + S-Adenosyl-L-methionine <=> Cobalt-precorrin 5A + S-Adenosyl-L-homocysteine (R05810, EC 2.1.1.271). Catalysed by precorrin-4/cobalt-precorrin-4 C11-methyltransferase: cobM.
(7) Cobalt-precorrin 5A <=> Cobalt-precorrin 5B. Cobalt-precorrin 5A + H2O <=> Cobalt-precorrin 5B + Acetaldehyde (R07772, EC 3.7.1.12). Catalysed by cobalt-precorrin 5A hydrolase: T8J41_21565.
(8) Cobalt-precorrin 5B <=> Cobalt-precorrin 6. Reaction R07773. No gene is listed for this step.
(9) Cobalt-precorrin 6 <=> Cobalt-dihydro-precorrin 6. Cobalt-precorrin 6 + NADH + H+ <=> Cobalt-dihydro-precorrin 6 + NAD+ (R05812, EC 1.3.1.106). Catalysed by precorrin-6A/cobalt-precorrin-6A reductase: T8J41_21555.
(10) Cobalt-dihydro-precorrin 6 <=> Cobalt-precorrin 7. Cobalt-dihydro-precorrin 6 + S-Adenosyl-L-methionine <=> Cobalt-precorrin 7 + S-Adenosyl-L-homocysteine + CO2 (R07774, EC 2.1.1.196). Catalysed by precorrin-6B C5,15-methyltransferase / cobalt-precorrin-6B C5,C15-methyltransferase: cbiE.
(11) Cobalt-precorrin 7 <=> Cobalt-precorrin 8. Cobalt-precorrin 7 + S-Adenosyl-L-methionine <=> Cobalt-precorrin 8 + S-Adenosyl-L-homocysteine (R07775, EC 2.1.1.289). Catalysed by precorrin-6B C5,15-methyltransferase / cobalt-precorrin-6B C5,C15-methyltransferase: cbiE.
(12) Cobalt-precorrin 8 <=> Cobyrinate (R05814, EC 5.4.99.60). Catalysed by precorrin-8X/cobalt-precorrin-8 methylmutase: T8J41_21540.
(13) Cobyrinate <=> Cob(II)yrinate a,c diamide. Cobyrinate + 2 L-Glutamine + 2 ATP + 2 H2O <=> Cob(II)yrinate a,c diamide + 2 L-Glutamate + 2 ADP + 2 Orthophosphate (R05815, EC 6.3.5.11). Catalysed by cobyrinic acid a,c-diamide synthase: T8J41_21580.

[Reaction sequence 53 (genes listed for only part of it)]
(1) UDP-N-acetyl-alpha-D-glucosamine <=> UDP-3-O-(3-hydroxytetradecanoyl)-N-acetylglucosamine. (3R)-3-Hydroxytetradecanoyl-[acyl-carrier protein] + UDP-N-acetyl-alpha-D-glucosamine <=> Acyl-carrier protein + UDP-3-O-(3-hydroxytetradecanoyl)-N-acetylglucosamine (R04567, EC 2.3.1.129). Catalysed by UDP-N-acetylglucosamine acyltransferase: lpxA (T8J41_16255).
(2) UDP-3-O-(3-hydroxytetradecanoyl)-N-acetylglucosamine <=> UDP-3-O-(3-hydroxytetradecanoyl)-D-glucosamine. UDP-3-O-(3-hydroxytetradecanoyl)-N-acetylglucosamine + H2O <=> UDP-3-O-(3-hydroxytetradecanoyl)-D-glucosamine + Acetate (R04587, EC 3.5.1.108). Catalysed by UDP-3-O-[3-hydroxymyristoyl] N-acetylglucosamine deacetylase: lpxC (T8J41_12800).
(3) UDP-3-O-(3-hydroxytetradecanoyl)-D-glucosamine <=> UDP-2,3-bis(3-hydroxytetradecanoyl)glucosamine. UDP-3-O-(3-hydroxytetradecanoyl)-D-glucosamine + (3R)-3-Hydroxytetradecanoyl-[acyl-carrier protein] <=> UDP-2,3-bis(3-hydroxytetradecanoyl)glucosamine + Acyl-carrier protein (R04550, EC 2.3.1.191). Catalysed by UDP-3-O-[3-hydroxymyristoyl] glucosamine N-acyltransferase: lpxD (T8J41_16265).
(4) UDP-2,3-bis(3-hydroxytetradecanoyl)glucosamine <=> Lipid X. UDP-2,3-bis(3-hydroxytetradecanoyl)glucosamine + H2O <=> UMP + Lipid X (R04549, EC 3.6.1.54). Catalysed by UDP-2,3-diacylglucosamine hydrolase: lpxI (T8J41_16250).
(5) UDP-2,3-bis(3-hydroxytetradecanoyl)glucosamine + Lipid X <=> Lipid A disaccharide. UDP-2,3-bis(3-hydroxytetradecanoyl)glucosamine + Lipid X <=> UDP + Lipid A disaccharide (R04606, EC 2.4.1.182). Catalysed by lipid-A-disaccharide synthase: lpxB (T8J41_16245).
(6) Lipid A disaccharide <=> 2,3,2'3'-Tetrakis(3-hydroxytetradecanoyl)-D-glucosaminyl-1,6-beta-D-glucosamine 1,4'-bisphosphate. ATP + Lipid A disaccharide <=> ADP + 2,3,2'3'-Tetrakis(3-hydroxytetradecanoyl)-D-glucosaminyl-1,6-beta-D-glucosamine 1,4'-bisphosphate (R04657, EC 2.7.1.130). Catalysed by tetraacyldisaccharide 4'-kinase: lpxK (T8J41_01160).
(7) 2,3,2'3'-Tetrakis(3-hydroxytetradecanoyl)-D-glucosaminyl-1,6-beta-D-glucosamine 1,4'-bisphosphate <=> 3-Deoxy-D-manno-octulosonyl-lipid IV(A). 2,3,2'3'-Tetrakis(3-hydroxytetradecanoyl)-D-glucosaminyl-1,6-beta-D-glucosamine 1,4'-bisphosphate + CMP-3-deoxy-D-manno-octulosonate <=> 3-Deoxy-D-manno-octulosonyl-lipid IV(A) + CMP (R04658, EC 2.4.99.12). Catalysed by 3-deoxy-D-manno-octulosonic-acid transferase: waaA (T8J41_01165).
(8) 3-Deoxy-D-manno-octulosonyl-lipid IV(A) <=> KDO2-lipid IVA. 3-Deoxy-D-manno-octulosonyl-lipid IV(A) + CMP-3-deoxy-D-manno-octulosonate <=> KDO2-lipid IVA + CMP (R05074, EC 2.4.99.13). Catalysed by 3-deoxy-D-manno-octulosonic-acid transferase: waaA.
(9) KDO2-lipid IVA <=> Lauroyl-KDO2-lipid IV(A). Dodecanoyl-[acyl-carrier protein] + KDO2-lipid IVA <=> Lauroyl-KDO2-lipid IV(A) + Acyl-carrier protein (R05146, EC 2.3.1.241). Catalysed by Kdo2-lipid IVA lauroyltransferase/acyltransferase: T8J41_16795.
(10) Lauroyl-KDO2-lipid IV(A) <=> KDO2-lipid A. Reaction R05075. No gene is listed for this step.

[Reaction sequence 54 (genes listed for only part of it)]
(1) L-Glutamate <=> L-Glutamyl-tRNA(Glu). tRNA(Glu) + L-Glutamate + ATP <=> L-Glutamyl-tRNA(Glu) + Diphosphate + AMP (R05578, EC 6.1.1.17). Catalysed by glutamyl-tRNA synthetase: gltX (T8J41_14770), gltX (T8J41_16225).
(2) L-Glutamyl-tRNA(Glu) <=> (S)-4-Amino-5-oxopentanoate. Reaction R04109. No gene is listed for this step.
(3) (S)-4-Amino-5-oxopentanoate <=> 5-Aminolevulinate. Reaction R02272. No gene is listed for this step.
(4) 5-Aminolevulinate <=> Porphobilinogen. 2 5-Aminolevulinate <=> Porphobilinogen + 2 H2O (R00036, EC 4.2.1.24). Catalysed by porphobilinogen synthase: hemB (T8J41_17690).
(5) Porphobilinogen <=> Hydroxymethylbilane. 4 Porphobilinogen + H2O <=> Hydroxymethylbilane + 4 Ammonia (R00084, EC 2.5.1.61). Catalysed by hydroxymethylbilane synthase: hemC (T8J41_08440).
(6) Hydroxymethylbilane <=> Uroporphyrinogen III. Hydroxymethylbilane <=> Uroporphyrinogen III + H2O (R03165, EC 4.2.1.75). Catalysed by uroporphyrinogen-III synthase: T8J41_08445.
(7) Uroporphyrinogen III <=> Coproporphyrinogen III. Uroporphyrinogen III <=> Coproporphyrinogen III + 4 CO2 (R03197, EC 4.1.1.37). Catalysed by uroporphyrinogen decarboxylase: hemE (T8J41_06130).
(8) Coproporphyrinogen III <=> Protoporphyrinogen IX. Coproporphyrinogen III + Oxygen <=> Protoporphyrinogen IX + 2 CO2 + 2 H2O (R03220, EC 1.3.3.3). Catalysed by coproporphyrinogen III oxidase: hemF (T8J41_11665). Alternatively: Coproporphyrinogen III + 2 S-Adenosyl-L-methionine <=> Protoporphyrinogen IX + 2 CO2 + 2 L-Methionine + 2 5'-Deoxyadenosine (R06895, EC 1.3.98.3). Catalysed by oxygen-independent coproporphyrinogen III oxidase: hemN (T8J41_00930).
(9) Protoporphyrinogen IX <=> Protoporphyrin. Protoporphyrinogen IX + 3 Acceptor <=> Protoporphyrin + 3 Reduced acceptor (R12605, EC 1.3.99.-). Catalysed by protoporphyrinogen IX oxidase: hemJ (T8J41_06135).
(10) Protoporphyrin <=> Heme. Protoporphyrin + Fe2+ <=> Heme + 2 H+ (R00310, EC 4.98.1.1). Catalysed by protoporphyrin/coproporphyrin ferrochelatase: hemH (T8J41_10545).

[Reaction sequence 55 (genes listed for only part of it)]
(1) Cob(II)yrinate a,c diamide <=> Adenosyl cobyrinate a,c diamide. 2 ATP + 2 Cob(II)yrinate a,c diamide + [Reduced NADPH---hemoprotein reductase] <=> 2 Triphosphate + 2 Adenosyl cobyrinate a,c diamide + [Oxidized NADPH---hemoprotein reductase] (R12184, EC 2.5.1.17). Catalysed by cob(I)alamin adenosyltransferase: T8J41_09130; cob(I)alamin adenosyltransferase: cobO (T8J41_21510).
(2) Adenosyl cobyrinate a,c diamide <=> Adenosyl cobyrinate hexaamide. Adenosyl cobyrinate a,c diamide + 4 L-Glutamine + 4 ATP + 4 H2O <=> Adenosyl cobyrinate hexaamide + 4 L-Glutamate + 4 Orthophosphate + 4 ADP (R05225, EC 6.3.5.10). Catalysed by adenosylcobyric acid synthase: T8J41_16855.
(3) Adenosyl cobyrinate hexaamide <=> Adenosyl cobinamide. ATP + Adenosyl cobyrinate hexaamide + (R)-1-Aminopropan-2-ol <=> ADP + Orthophosphate + Adenosyl cobinamide (R07302, EC 6.3.1.10). Catalysed by cobalamin biosynthesis protein CobC: cobD (T8J41_21500); adenosylcobinamide-phosphate synthase: cbiB (T8J41_21505).
(4) Adenosyl cobinamide <=> Adenosyl cobinamide phosphate. Adenosyl cobinamide + ATP <=> Adenosyl cobinamide phosphate + ADP (R05221, EC 2.7.1.156). Catalysed by adenosylcobinamide kinase / adenosylcobinamide-phosphate guanylyltransferase: cobU (T8J41_21515). Alternatively: Adenosyl cobinamide + GTP <=> Adenosyl cobinamide phosphate + GDP (R06558, EC 2.7.1.156). Catalysed by adenosylcobinamide kinase / adenosylcobinamide-phosphate guanylyltransferase: cobU.
* Alternative to steps 3-4: Adenosyl cobyrinate hexaamide <=> Adenosyl cobinamide phosphate. Adenosyl cobyrinate hexaamide + D-1-Aminopropan-2-ol O-phosphate + ATP <=> Adenosyl cobinamide phosphate + ADP + Orthophosphate (R06529, EC 6.3.1.10). Catalysed by cobalamin biosynthesis protein CobC: cobD; adenosylcobinamide-phosphate synthase: cbiB.
(5) Adenosyl cobinamide phosphate <=> Adenosine-GDP-cobinamide. Adenosyl cobinamide phosphate + GTP <=> Adenosine-GDP-cobinamide + Diphosphate (R05222, EC 2.7.7.62). Catalysed by adenosylcobinamide kinase / adenosylcobinamide-phosphate guanylyltransferase: cobU.
(6) New starting compound: Dimethylbenzimidazole <=> N1-(5-Phospho-alpha-D-ribosyl)-5,6-dimethylbenzimidazole. Nicotinate D-ribonucleotide + Dimethylbenzimidazole <=> Nicotinate + N1-(5-Phospho-alpha-D-ribosyl)-5,6-dimethylbenzimidazole + H+ (R04148, EC 2.4.2.21). Catalysed by nicotinate-nucleotide--dimethylbenzimidazole phosphoribosyltransferase: T8J41_14535, cobT (T8J41_21590).
(7) N1-(5-Phospho-alpha-D-ribosyl)-5,6-dimethylbenzimidazole <=> alpha-Ribazole. Reaction R04594. No gene is listed for this step.
(8) Adenosine-GDP-cobinamide + alpha-Ribazole <=> Cobamide coenzyme. Cobamide coenzyme + GMP <=> Adenosine-GDP-cobinamide + alpha-Ribazole (R05223, EC 2.7.8.26). Catalysed by adenosylcobinamide-GDP ribazoletransferase: cobS (T8J41_21585).

[Reaction sequence 56]
(1) GTP <=> 2,5-Diamino-6-(5-phospho-D-ribosylamino)pyrimidin-4(3H)-one. GTP + 4 H2O <=> Formate + 2,5-Diamino-6-(5-phospho-D-ribosylamino)pyrimidin-4(3H)-one + 2 Orthophosphate (R00425, EC 3.5.4.25). Catalysed by 3,4-dihydroxy 2-butanone 4-phosphate synthase / GTP cyclohydrolase II: ribB (T8J41_19370).
(2) 2,5-Diamino-6-(5-phospho-D-ribosylamino)pyrimidin-4(3H)-one <=> 5-Amino-6-(5'-phosphoribosylamino)uracil. 2,5-Diamino-6-(5-phospho-D-ribosylamino)pyrimidin-4(3H)-one + H2O <=> 5-Amino-6-(5'-phosphoribosylamino)uracil + Ammonia (R03459, EC 3.5.4.26). Catalysed by diaminohydroxyphosphoribosylaminopyrimidine deaminase / 5-amino-6-(5-phosphoribosylamino)uracil reductase: ribD (T8J41_17655).

The pathway described above: Metabolic pathways - Nitratireductor rhodophyticola
KEGG pathway nrh01100
